Pathway: Thiamine metabolism - Francisella orientalis LADL 07-285A
KEGG pathway fnl00730
Organism: Francisella orientalis LADL 07-285A (Prokaryotes > Bacteria > other Gammaproteobacteria > Francisella)
Genes are placed on KEGG's reference pathway by orthology. The organism may not use every step.
Class: Metabolism > Metabolism of cofactors and vitamins

## Thiamine salvage pathway, HMP/HET => TMP (module M00899, complete in this genome)
Step 1: 5-(2-Hydroxyethyl)-4-methylthiazole => 4-Methyl-5-(2-phosphooxyethyl)thiazole. ATP + 5-(2-Hydroxyethyl)-4-methylthiazole <=> ADP + 4-Methyl-5-(2-phosphooxyethyl)thiazole (R04448, EC 2.7.1.50). Catalysed by hydroxyethylthiazole kinase: M973_02320.
Step 2: New starting compound: 4-Amino-5-hydroxymethyl-2-methylpyrimidine => 4-Amino-2-methyl-5-(phosphooxymethyl)pyrimidine. ATP + 4-Amino-5-hydroxymethyl-2-methylpyrimidine <=> ADP + 4-Amino-2-methyl-5-(phosphooxymethyl)pyrimidine (R03471, EC 2.7.1.49). Catalysed by hydroxymethylpyrimidine/phosphomethylpyrimidine kinase: M973_02330.
Step 3: 4-Amino-2-methyl-5-(phosphooxymethyl)pyrimidine => 4-Amino-5-hydroxymethyl-2-methylpyrimidine diphosphate. ATP + 4-Amino-2-methyl-5-(phosphooxymethyl)pyrimidine <=> ADP + 4-Amino-5-hydroxymethyl-2-methylpyrimidine diphosphate (R04509, EC 2.7.4.7). Catalysed by hydroxymethylpyrimidine/phosphomethylpyrimidine kinase: M973_02330.
Step 4: 4-Amino-5-hydroxymethyl-2-methylpyrimidine diphosphate + 4-Methyl-5-(2-phosphooxyethyl)thiazole => Thiamin monophosphate. 4-Amino-5-hydroxymethyl-2-methylpyrimidine diphosphate + 4-Methyl-5-(2-phosphooxyethyl)thiazole <=> Diphosphate + Thiamin monophosphate (R03223, EC 2.5.1.3). Catalysed by thiamine-phosphate pyrophosphorylase: M973_02315.

## Thiamine biosynthesis, archaea, AIR (+ NAD+) => TMP/TPP (module M00896, partly present)
Step 1: Glycine + NAD+ => ADP-5-ethyl-4-methylthiazole-2-carboxylate. Reaction R12026. No gene is listed for this step.
Step 2: ADP-5-ethyl-4-methylthiazole-2-carboxylate => 2-(2-Carboxy-4-methylthiazol-5-yl)ethyl phosphate. Reaction R10711. No gene is listed for this step.
Step 3: New starting compound: Aminoimidazole ribotide => 4-Amino-2-methyl-5-(phosphooxymethyl)pyrimidine. Reaction R03472. No gene is listed for this step.
Step 4: 4-Amino-2-methyl-5-(phosphooxymethyl)pyrimidine => 4-Amino-5-hydroxymethyl-2-methylpyrimidine diphosphate. Reaction R04509 (M973_02330), as in step 3 of module M00899.
Step 5: 4-Amino-5-hydroxymethyl-2-methylpyrimidine diphosphate + 2-(2-Carboxy-4-methylthiazol-5-yl)ethyl phosphate => Thiamin monophosphate. 4-Amino-5-hydroxymethyl-2-methylpyrimidine diphosphate + 2-(2-Carboxy-4-methylthiazol-5-yl)ethyl phosphate <=> Thiamin monophosphate + Diphosphate + CO2 (R10712, EC 2.5.1.3). Catalysed by thiamine-phosphate pyrophosphorylase: M973_02315.
Step 6: Thiamin monophosphate => Thiamin diphosphate. ATP + Thiamin monophosphate <=> ADP + Thiamin diphosphate (R00617, EC 2.7.4.16). Catalysed by thiamine-monophosphate kinase: M973_02325.

## Further reactions
  Thiamin monophosphate => Thiamine. Thiamin monophosphate + H2O <=> Thiamine + Orthophosphate (R02135, EC 3.1.3.100). Catalysed by ribosome biogenesis GTPase / thiamine phosphate phosphatase: M973_03395.
  Thiamine => Thiamin diphosphate. ATP + Thiamine <=> AMP + Thiamin diphosphate (R00619, EC 2.7.6.2). Catalysed by thiamine pyrophosphokinase: M973_03925.
  Thiamin diphosphate => Thiamin monophosphate. Thiamin diphosphate + H2O <=> Thiamin monophosphate + Orthophosphate (R00615, EC 3.6.1.-). Catalysed by ribosome biogenesis GTPase / thiamine phosphate phosphatase: M973_03395.
  Thiamin diphosphate => Thiamin triphosphate. Thiamin diphosphate + ADP <=> Thiamin triphosphate + AMP (R11319, EC 2.7.4.3). Catalysed by adenylate kinase: M973_06370.
  Thiamine => 4-Amino-5-hydroxymethyl-2-methylpyrimidine + 5-(2-Hydroxyethyl)-4-methylthiazole. Thiamine + H2O <=> 4-Amino-5-hydroxymethyl-2-methylpyrimidine + 5-(2-Hydroxyethyl)-4-methylthiazole + H+ (R02133, EC 3.5.99.2). Catalysed by thiaminase (transcriptional activator TenA): M973_02335.
  4-Amino-5-aminomethyl-2-methylpyrimidine => 4-Amino-5-hydroxymethyl-2-methylpyrimidine. 4-Amino-5-aminomethyl-2-methylpyrimidine + H2O <=> 4-Amino-5-hydroxymethyl-2-methylpyrimidine + Ammonia (R09993, EC 3.5.99.2). Catalysed by thiaminase (transcriptional activator TenA): M973_02335.
  D-Glyceraldehyde 3-phosphate + Pyruvate => 1-Deoxy-D-xylulose 5-phosphate. Pyruvate + D-Glyceraldehyde 3-phosphate <=> 1-Deoxy-D-xylulose 5-phosphate + CO2 (R05636, EC 2.2.1.7). Catalysed by 1-deoxy-D-xylulose-5-phosphate synthase: M973_05640.
  [Enzyme]-cysteine + L-Cysteine => [Enzyme]-S-sulfanylcysteine. [Enzyme]-cysteine + L-Cysteine <=> [Enzyme]-S-sulfanylcysteine + L-Alanine (R07460, EC 2.8.1.7). Catalysed by cysteine desulfurase: M973_07195.

## Modules complete in this genome
  Thiamine salvage pathway, HMP/HET => TMP (M00899)
